AGORA2 Comamonas aquatica CJG: Pentose phosphate pathway
Organism: Comamonas aquatica CJG
12 reactions and 12 genes.

1. D-Glucono-1,5-lactone lactonohydrolase (G15LACH), EC 3.1.1.17
   Gluconolactone + H2O <-> D-gluconate + H+  (cytosol)
   Genes: MA05_RS03825 or MA05_RS01275
   MetaNetX MNXR5689

2. gluconokinase (GNK), EC 2.7.1.12
   ATP + D-gluconate -> 6-Phospho-D-gluconate + ADP + H+  (cytosol)
   Genes: MA05_RS12090
   Rhea 19436; KEGG R01737; MetaNetX MNXR100390

3. 6-phosphogluconate dehydratase (EDD), EC 4.2.1.12
   6-Phospho-D-gluconate -> 2-Dehydro-3-deoxy-D-gluconate 6-phosphate + H2O  (cytosol)
   Genes: MA05_RS12070
   MetaNetX MNXR1874

4. 2-dehydro-3-deoxy-D-gluconate-6-phosphate (EDA_R), EC 4.1.2.14
   2-Dehydro-3-deoxy-D-gluconate 6-phosphate <-> Glyceraldehyde 3-phosphate + Pyruvate  (cytosol)
   Genes: MA05_RS12065 and MA05_RS12065
   MetaNetX MNXR55318

5. Transaldolase (TALA), EC 2.2.1.2
   Glyceraldehyde 3-phosphate + Sedoheptulose 7-phosphate <-> D-Erythrose 4-phosphate + D-Fructose 6-phosphate  (cytosol)
   Genes: MA05_RS04065
   KEGG R01827; MetaNetX MNXR104715

6. Sedoheptulose 1,7-bisphosphate D-glyceraldehyde-3-phosphate-lyase (FBA3), EC 4.1.2.13
   Sedoheptulose 1,7-bisphosphate <-> Dihydroxyacetone phosphate + D-Erythrose 4-phosphate  (cytosol)
   Genes: MA05_RS02565
   MetaNetX MNXR2186

7. Transketolase (TKT2), EC 2.2.1.1
   D-Erythrose 4-phosphate + D-xylulose 5-phosphate(2-) <-> D-Fructose 6-phosphate + Glyceraldehyde 3-phosphate  (cytosol)
   Genes: MA05_RS02540
   KEGG R01830; MetaNetX MNXR104869

8. Transketolase (TKT1), EC 2.2.1.1
   alpha-D-Ribose 5-phosphate + D-xylulose 5-phosphate(2-) <-> Glyceraldehyde 3-phosphate + Sedoheptulose 7-phosphate  (cytosol)
   Genes: MA05_RS02540
   MetaNetX MNXR104868

9. ATPSedoheptulose 7-phosphate 1-phosphotransferase (PFK_3), EC 2.7.1.11
   ATP + Sedoheptulose 7-phosphate -> ADP + H+ + Sedoheptulose 1,7-bisphosphate  (cytosol)
   Genes: MA05_RS15040
   MetaNetX MNXR4174

10. Phosphoribosylpyrophosphate Synthetase (PRPPS), EC 2.7.6.1
   ATP + alpha-D-Ribose 5-phosphate <-> AMP + H+ + 5-Phospho-alpha-D-ribose 1-diphosphate  (cytosol)
   Genes: MA05_RS16165
   MetaNetX MNXR103215

11. Ribose-5-Phosphate Isomerase (RPI), EC 5.3.1.6
   alpha-D-Ribose 5-phosphate <-> D-ribulose 5-phosphate(2-)  (cytosol)
   Genes: MA05_RS09870
   MetaNetX MNXR104084

12. Ribulose 5-Phosphate 3-Epimerase (RPE), EC 5.1.3.1
   D-ribulose 5-phosphate(2-) <-> D-xylulose 5-phosphate(2-)  (cytosol)
   Genes: MA05_RS03005
   KEGG R01529; MetaNetX MNXR104083